Cardiolipin Biosynthesis CL(18:4(6Z,9Z,12Z,15Z)/22:5(4Z,7Z,10Z,13Z,16Z)/20:3(11Z,14Z,17Z)/18:1(9Z)) (SMP0339883)

Organism: Mus musculus
Category: Metabolite Pathway / Metabolic

Description:
Cardiolipin (CL) is an important component of the inner mitochondrial membrane where it constitutes about 20% of the total lipid composition. It is essential for the optimal function of numerous enzymes that are involved in mitochondrial energy metabolism (Wikipedia). Cardiolipin biosynthesis occurs mainly in the mitochondria, but there also exists an alternative synthesis route for CDP-diacylglycerol that takes place in the endoplasmic reticulum. This second route may supplement this pathway. All membrane-localized enzymes are coloured dark green in the image. First, dihydroxyacetone phosphate (or glycerone phosphate) from glycolysis is used by the cytosolic enzyme glycerol-3-phosphate dehydrogenase [NAD(+)] to synthesize sn-glycerol 3-phosphate. Second, the mitochondrial outer membrane enzyme glycerol-3-phosphate acyltransferase esterifies an acyl-group to the sn-1 position of sn-glycerol 3-phosphate to form 1-acyl-sn-glycerol 3-phosphate (lysophosphatidic acid or LPA). Third, the enzyme 1-acyl-sn-glycerol-3-phosphate acyltransferase converts LPA into phosphatidic acid (PA or 1,2-diacyl-sn-glycerol 3-phosphate) by esterifying an acyl-group to the sn-2 position of the glycerol backbone. PA is then transferred to the inner mitochondrial membrane to continue cardiolipin synthesis. Fourth, magnesium-dependent phosphatidate cytidylyltransferase catalyzes the conversion of PA into CDP-diacylglycerol. Fifth, CDP-diacylglycerol--glycerol-3-phosphate 3-phosphatidyltransferase synthesizes phosphatidylglycerophosphate (PGP). Sixth, phosphatidylglycerophosphatase and protein-tyrosine phosphatase dephosphorylates PGP to form phosphatidylglycerol (PG). Last, cardiolipin synthase catalyzes the synthesis of cardiolipin by transferring a phosphatidyl group from a second CDP-diacylglycerol to PG. It requires a divalent metal cation cofactor.

References:
PMID 3027100, PMID 3755721, PMID 3015943, PMID 1721057, PMID 16682971, PMID 16141072